Riboflavin metabolism in Rothia mucilaginosa ATCC 25296
Subsystem of 553201.3 (emmamglass/ProbioticsAndWomensHealth), a genome-scale metabolic model of Rothia mucilaginosa ATCC 25296. It holds 9 reactions and 12 genes.
The model file names no subsystems; reactions are grouped by the subsystem or pathway that their identifiers have in BiGG, VMH, KEGG or MetaCyc, so a group may be only a fragment of its pathway.
The model names genes by KEGG entries, such as rmu:RMDY18_11660. These are probably homologs, not this organism's own genes.

- D-Ribulose5-phosphate => 3-4-dihydroxy-2-butanone4-phosphate + Formate + H+ in the cytosol. 3,4-Dihydroxy-2-butanone 4-phosphate synthase (EC 4.1.99.12), encoded by rmu:RMDY18_11660.
- 4--1-D-Ribitylamino-5-aminouracil + 3-4-dihydroxy-2-butanone4-phosphate => 6-7-Dimethyl-8--1-D-ribityllumazine + 2 H2O + Phosphate + H+ in the cytosol. 5-amino-6-(D-ribitylamino)uracil butanedionetransferase (EC 2.5.1.78), encoded by rmu:RMDY18_11640.
- 5-Amino-6--5-phosphoribitylaminouracil + NADP <=> NADPH + H+ + 5-Amino-6--5-phosphoribosylaminouracil in the cytosol. 5-Amino-6-(5-Phosphoribitylamino)Uracil:Nadp+ 1'-Oxidoreductase (EC 1.1.1.193), encoded by rmu:RMDY18_11680.
- 3 H2O + GTP => PPi + Formate + 3 H+ + 2,5-Diamino-6-(5'-phosphoribosylamino)-4-pyrimidineone in the cytosol. GTP 7,8-8,9-dihydrolase (diphosphate-forming) (EC 3.5.4.25), encoded by rmu:RMDY18_11650.
- 2,5-Diamino-6-(5'-phosphoribosylamino)-4-pyrimidineone + H2O + H+ => 5-Amino-6--5-phosphoribosylaminouracil + NH3 in the cytosol. 2,5-Diamino-6-hydroxy-4-(5-phosphoribosylamino)-pyrimidine 2-aminohydrolase (EC 3.5.4.26), encoded by rmu:RMDY18_11680.
- H2O + 5-Amino-6--5-phosphoribitylaminouracil => 4--1-D-Ribitylamino-5-aminouracil + Phosphate in the cytosol. 5-amino-6-(5-phosphoribitylamino)uracil phosphatase (EC 3.1.3.-, 3.1.3.104), encoded by rter:IDM49_00360 or exm:U719_03995 or erm:EYR00_04730 or raj:RA11412_1044.
- Riboflavin + ATP <=> FMN + ADP in the cytosol. ATP:riboflavin 5'-phosphotransferase (EC 2.7.1.26), encoded by pra:PALO_10240 or sbr:SY1_23010 or rmu:RMDY18_14750 or prl:BCB70_06300.
- H2O + FMN => Phosphate + H+ + Riboflavin in the cytosol. Fmn Hydrolase (EC 3.1.3.-, 3.1.3.102, 3.1.3.2), encoded by pra:PALO_10240 or prl:BCB70_06300 or erm:EYR00_04730 or raj:RA11412_1044.
- ATP + FMN => FAD + PPi in the cytosol. ATP:FMN adenylyltransferase (EC 2.7.7.2), encoded by sbr:SY1_23010 or rmu:RMDY18_14750.